One subsystem of 120959.22 (emmamglass/ProbioticsAndWomensHealth), a genome-scale metabolic model of Mycobacterium kubicae: 10 reactions and 12 genes.
The model file names no subsystems; reactions are grouped by the subsystem or pathway that their identifiers have in BiGG, VMH, KEGG or MetaCyc, so a group may be only a fragment of its pathway.
Identifiers like mfj:MFLOJ_22770 are KEGG genes, often of other species, which seem to stand in for this genome's matching genes.

- 5'-Deoxy-5-fluorocytidine + H2O + H+ ⇌ Doxifluridine + NH3 in the cytosol. 5'-deoxy-5-fluorocytidine aminohydrolase (EC 3.5.4.5), encoded by mfj:MFLOJ_22770 or dau:Daud_2046.
- 6-Methylmercaptopurine + PRPP ⇌ 6-Methylthioinosine-5'-monophosphate + PPi + H+ in the cytosol. 6-Methylthiopurine 5'-Monophosphate Ribonucleotide:Diphosphate Phospho-D-Ribosyltransferase (EC 2.4.2.8), encoded by mcx:BN42_90125 or mxe:MYXE_04530.
- Mercaptopurine + PRPP ⇌ 6-Thioinosine 5'-monophosphate + PPi + H+ in the cytosol. 6-Thioinosine 5'-Monophosphate:Diphosphate Phospho-D-Ribosyltransferase (EC 2.4.2.8), encoded by mcx:BN42_90125 or mxe:MYXE_04530.
- 6-Thioinosine 5'-monophosphate + H2O + NAD ⇌ 6-Thioxanthine 5'-monophosphate + NADH + H+ in the cytosol. 6-thioinosine 5'-monophosphate:NAD+ oxidoreductase (EC 1.1.1.205), encoded by mcv:BN43_70064 or mpa:MAP_4279 or cag:Cagg_3391 or mcq:BN44_40104 or mmil:sm9_1399.
- H2O + ATP + L-Glutamine + 6-Thioxanthine 5'-monophosphate ⇌ 6-Thioguanosine monophosphate + PPi + AMP + L-Glutamate + 3 H+ in the cytosol. 6-Thioxanthine 5'-Monophosphate:L-Glutamine Amido-Ligase (Amp-Forming) (EC 6.3.5.2), encoded by mshg:MSG_01050.
- Thioguanine + PRPP ⇌ 6-Thioguanosine monophosphate + PPi + H+ in the cytosol. 6-Thioguanosine Monophosphate:Diphosphate Phospho-D-Ribosyltransferase (EC 2.4.2.8), encoded by mcx:BN42_90125 or mxe:MYXE_04530.
- 5-FU + 5-Deoxyribose-1-phosphate → Phosphate + Doxifluridine in the cytosol. 5'-deoxy-5-fluorouridine:phosphate deoxy-alpha-D-ribosyltransferase (EC 2.4.2.4), encoded by mit:OCO_41610.
- deoxyribose-1-phosphate + 5-FU → Floxuridine + Phosphate in the cytosol. 5-fluorodeoxyuridine:phosphate deoxy-alpha-D-ribosyltransferase (EC 2.4.2.4), encoded by mit:OCO_41610.
- Acetylhydrazine + Acetyl-CoA → Diacetylhydrazine + CoA in the cytosol. acetyl-CoA:acetylhydrazine N-acetyltransferase (EC 2.3.1.5), encoded by mcx:BN42_90063.
- Isoniazid + Acetyl-CoA → N-Acetylisoniazid + CoA in the cytosol. acetyl-CoA: isoniazid N-acetyltransferase (EC 2.3.1.5), encoded by mcx:BN42_90063.

Genes: mfj:MFLOJ_22770, dau:Daud_2046, mcv:BN43_70064, mpa:MAP_4279, cag:Cagg_3391, mcq:BN44_40104, mmil:sm9_1399, mcx:BN42_90125, mxe:MYXE_04530, mshg:MSG_01050, mit:OCO_41610, mcx:BN42_90063

Subsystem: Drug metabolism - other enzymes